Ubiquinone and other terpenoid-quinone biosynthesis in Escherichia coli KTE25
Subsystem of AGORA2 Escherichia coli KTE25, a genome-scale metabolic model of Escherichia coli KTE25, version 2.01. It holds 28 reactions and 17 genes.

1. oxidoreductase, EC 1.14.13.-
   2-Octaprenyl-3-methyl-6-methoxy-1,4-benzoquinone + NADPH + O2 → H2O + NADP+ + 2-Octaprenyl-3-methyl-5-hydroxy-6-methoxy-1,4-benzoquinone  (cytosol)
   Genes: 1169344.3.1484_16.peg

2. 3-demethylubiquinone-9 3-o-methyltransferase, EC 2.1.1.64
   S-Adenosyl-L-methionine + 2-Octaprenyl-3-methyl-5-hydroxy-6-methoxy-1,4-benzoquinone ⇌ S-Adenosyl-L-homocysteine + Ubiquinone-8  (cytosol)
   Genes: 1169344.3.3039_11.peg or 1169344.3.3039_11.peg

3. S-adenosylmethione,2-demthylmenaquinone methyltransferase (menaquinone 7)
   S-Adenosyl-L-homocysteine + Menaquinol 7 + NADP+ → 2-Demethylmenaquinone 7 + S-Adenosyl-L-methionine + NADPH  (cytosol)

4. 1,4-dihydroxy-2-naphthoate polyprenyltransferase, EC 2.5.1.74
   2-Demethylmenaquinone 7 + CO2 + NADH + Diphosphate → 1,4-Dihydroxy-2-naphthoate + all-trans-Heptaprenyl diphosphate + NAD+  (cytosol)

5. 1,4-dihydroxy-2-naphthoate octaprenyltransferase
   1,4-Dihydroxy-2-naphthoate + all-trans-Octaprenyl diphosphate → 2-Demethylmenaquinone 8 + CO2 + H+ + Diphosphate  (cytosol)
   Genes: 1169344.3.229.peg

6. S-adenosylmethione:2-demthylmenaquinone methyltransferase (menaquinone 8)
   2-Demethylmenaquinone 8 + S-Adenosyl-L-methionine ⇌ S-Adenosyl-L-homocysteine + H+ + Menaquinone 8  (cytosol)
   Genes: 1169344.3.4832.peg

7. 1,4-dihydroxy-2-naphthoate octaprenyltransferase, EC 2.5.1.74
   1,4-Dihydroxy-2-naphthoate + H+ + all-trans-Octaprenyl diphosphate → 2-Demethylmenaquinol 8 + CO2 + Diphosphate  (cytosol)

8. S-adenosylmethione:2-demthylmenaquinole methyltransferase (menaquinone 8), EC 2.1.1.163
   2-Demethylmenaquinol 8 + S-Adenosyl-L-methionine → S-Adenosyl-L-homocysteine + H+ + Menaquinol 8  (cytosol)

9. 3-Dimethylubiquinonol 3-methyltransferase, EC 2.1.1.64
   2-Octaprenyl-3-methyl-5-hydroxy-6-methoxy-1,4-benzoquinol + S-Adenosyl-L-methionine → S-Adenosyl-L-homocysteine + H+ + Ubiquinol-8  (cytosol)

10. 2-octaprenyl-6-hydroxyphenol methylase, EC 2.1.1.222, 2.1.1.64
   2-Octaprenyl-6-hydroxyphenol + S-Adenosyl-L-methionine → 2-Octaprenyl-6-methoxyphenol + S-Adenosyl-L-homocysteine + H+  (cytosol)
   Genes: 1169344.3.3039_11.peg or 1169344.3.3039_11.peg

11. 2-octaprenyl-6-methoxyphenol hydroxylase, EC 1.14.13.-
   2-Octaprenyl-6-methoxyphenol + O2 → 2-Octaprenyl-6-methoxy-1,4-benzoquinone + H2O  (cytosol)
   Genes: 1169344.3.3817.peg

12. 2-octaprenyl-6-methoxyphenol hydroxylase (anaerobic), EC 1.14.13.-
   2-Octaprenyl-6-methoxyphenol + 2 ATP + 3 H2O + NAD+ → 2-Octaprenyl-6-methoxy-1,4-benzoquinol + 2 ADP + 3 H+ + NADH + 2 phosphate  (cytosol)

13. 2-Octaprenyl-6-methoxy-benzoquinol methylase, EC 2.1.1.201
   2-Octaprenyl-6-methoxy-1,4-benzoquinol + S-Adenosyl-L-methionine → 2-Octaprenyl-3-methyl-6-methoxy- 1,4-benzoquinol + S-Adenosyl-L-homocysteine + H+  (cytosol)

14. 2-Octaprenyl-3-methyl-6-methoxy-1,4-benzoquinol hydroxylase (anaerobic), EC 1.14.13.-
   2-Octaprenyl-3-methyl-6-methoxy- 1,4-benzoquinol + 2 ATP + 3 H2O + NAD+ → 2-Octaprenyl-3-methyl-5-hydroxy-6-methoxy-1,4-benzoquinol + 2 ADP + 3 H+ + NADH + 2 phosphate  (cytosol)

15. Chorismate pyruvate lyase, EC 4.1.3.40
   chorismate → 4-hydroxybenzoate + Pyruvate  (cytosol)
   Genes: 1169344.3.345_1.peg

16. Hydroxybenzoate octaprenyltransferase, EC 2.5.1.39
   4-hydroxybenzoate + all-trans-Octaprenyl diphosphate → 3-Octaprenyl-4-hydroxybenzoate + Diphosphate  (cytosol)
   Genes: 1169344.3.346_4.peg

17. Octaprenyl-hydroxybenzoate decarboxylase, EC 4.1.1.-
   3-Octaprenyl-4-hydroxybenzoate + H+ → 2-Octaprenylphenol + CO2  (cytosol)
   Genes: 1169344.3.4840_6.peg

18. R04987, EC 1.14.13.-
   2-Octaprenylphenol + H+ + NADPH + O2 → 2-Octaprenyl-6-hydroxyphenol + H2O + NADP+  (cytosol)
   Genes: 1169344.3.3816.peg

19. 2-Octaprenylphenol hydroxylase (anaerobic)
   2-Octaprenylphenol + 2 ATP + 3 H2O + NAD+ → 2-Octaprenyl-6-hydroxyphenol + 2 ADP + 3 H+ + NADH + 2 phosphate  (cytosol)

20. 2 succinyl 6 hydroxy 2 4 cyclohexadiene 1 carboxylate synthase, EC 4.2.99.20, 2.2.1.9
   2-Oxoglutarate + H+ + Isochorismate ⇌ 2-Succinyl-6-hydroxy-2,4-cyclohexadiene-1-carboxylate + CO2 + Pyruvate  (cytosol)

21. O-succinylbenzoate-CoA synthase, EC 4.2.1.-
   2-Succinyl-6-hydroxy-2,4-cyclohexadiene-1-carboxylate → H2O + o-Succinylbenzoate  (cytosol)
   Genes: 1169344.3.3070.peg

22. o-succinylbenzoate-CoA ligase, EC 6.2.1.26
   ATP + CoA + o-Succinylbenzoate → AMP + Diphosphate + O-Succinylbenzoyl-CoA  (cytosol)
   Genes: 1169344.3.3069.peg

23. 1,4-dihydroxy-2-naphthoyl-CoA synthase
   H+ + O-Succinylbenzoyl-CoA → 1,4-Dihydroxy-2-naphthoyl-CoA + H2O  (cytosol)
   Genes: WEI_RS08635

24. 1,4-dihydroxy-2-naphthoyl-CoA hydrolase
   1,4-Dihydroxy-2-naphthoyl-CoA + H2O → CoA + 1,4-Dihydroxy-2-naphthoate + H+  (cytosol)
   Genes: 1169344.3.2440.peg

25. naphthoate synthase, EC 4.1.3.36
   O-Succinylbenzoyl-CoA → CoA + 1,4-Dihydroxy-2-naphthoate  (cytosol)
   Genes: 1169344.3.3071.peg

26. isochorismate synthase, EC 5.4.99.6
   chorismate ⇌ Isochorismate  (cytosol)
   Genes: 1169344.3.3074.peg

27. 2-succinyl-5-enolpyruvyl-6-hydroxy-3-cyclohexene-1-carboxylic-acid synthase, EC 2.2.1.9
   2-Oxoglutarate + H+ + Isochorismate → 2-Succinyl-5-enolpyruvyl-6-hydroxy-3-cyclohexene-1-carboxylate + CO2  (cytosol)
   Genes: 1169344.3.3073.peg

28. 2-succinyl-6-hydroxy-2,4-cyclohexadiene-1-carboxylate synthase, EC 4.2.99.20
   2-Succinyl-5-enolpyruvyl-6-hydroxy-3-cyclohexene-1-carboxylate → 2-Succinyl-6-hydroxy-2,4-cyclohexadiene-1-carboxylate + Pyruvate  (cytosol)
   Genes: 1169344.3.3072.peg